Path2Models BMID000000141592: Isoquinoline alkaloid biosynthesis
Organism: Ramlibacter tataouinensis (strain ATCC BAA-407 / DSM 14655 / LMG 21543 / TTB310)
2 reactions and 5 genes.
The model assigns no subsystems; reactions are grouped by the KEGG pathway of their KEGG reaction, so a group may be only a fragment of its pathway. Arrows are two-way because the pipeline did not curate directions.

1. L-tyrosine:2-oxoglutarate aminotransferase, EC 2.6.1.1, 2.6.1.5, 2.6.1.57, 2.6.1.9
   2-oxoglutarate + L-tyrosine zwitterion ⇌ 3-(4-hydroxyphenyl)pyruvate + L-glutamate  (intracellular)
   Genes: Rta_29290 or Rta_08240 or Rta_16440 or Rta_18330 or MetaCyc_GHCU_1886_MONOMER
   KEGG R00734

2. L-Tyrosine:oxygen oxidoreductase (deaminating), EC 1.4.3.2
   H(+) + H2O + dioxygen + L-tyrosine zwitterion ⇌ H(+) + NH4(+) + 3-(4-hydroxyphenyl)pyruvate + hydrogen peroxide  (intracellular)
   Genes: Rta_08240 or Rta_16440 or Rta_18330 or Rta_29290
   KEGG R00729

Genes: Rta_29290, Rta_08240, Rta_16440, Rta_18330, MetaCyc_GHCU_1886_MONOMER